Cysteine Metabolism in an organism or community that the file does not name
Subsystem of F2R14 (sirno/niche_expansion_data), a genome-scale metabolic model of an organism or community that the file does not name. It holds 11 reactions and 20 genes.
The model file names no subsystems; reactions are grouped by the subsystem or pathway that their identifiers have in BiGG, VMH, KEGG or MetaCyc, so a group may be only a fragment of its pathway.

- Cys-Gly + H2O => L-Cysteine + Glycine in the cytosol. Alanyl aminopeptidase (cys-gly) (EC 3.4.13.18), encoded by SEED_fig_6666666_304703_peg_1514 or SEED_fig_6666666_304703_peg_1966 or SEED_fig_6666666_304703_peg_2419.
- L-Cysteine + H2O => Hydrogen sulfide + Ammonium + Pyruvate in the cytosol. Cysteine Desulfhydrase (EC 4.4.1.8), encoded by SEED_fig_6666666_304703_peg_2528.
- O-Acetyl-L-serine + Hydrogen sulfide => Acetate + L-Cysteine + H+ in the cytosol. Cysteine synthase (EC 2.5.1.65), encoded by SEED_fig_6666666_304703_peg_1643.
- ATP + GTP + H2O + Sulfate => Adenosine 5'-phosphosulfate + GDP + Phosphate + Diphosphate in the cytosol. Sulfate adenyltransferase (EC 2.7.7.4), encoded by SEED_fig_6666666_304703_peg_1362 or SEED_fig_6666666_304703_peg_2132 or SEED_fig_6666666_304703_peg_2133 or (SEED_fig_6666666_304703_peg_2084 and SEED_fig_6666666_304703_peg_2132) or (SEED_fig_6666666_304703_peg_2132 and SEED_fig_6666666_304703_peg_2133).
- Adenosine 5'-phosphosulfate + ATP => ADP + H+ + 3'-Phosphoadenylyl sulfate in the cytosol. Adenylyl-sulfate kinase (EC 2.7.1.25), encoded by SEED_fig_6666666_304703_peg_2133 or SEED_fig_6666666_304703_peg_2155.
- 3'-Phosphoadenylyl sulfate + Reduced thioredoxin => 2 H+ + Adenosine 3',5'-bisphosphate + Sulfite + Oxidized thioredoxin in the cytosol. Phosphoadenylyl-sulfate reductase (thioredoxin) (EC 1.8.4.8), encoded by SEED_fig_6666666_304703_peg_1092 or SEED_fig_6666666_304703_peg_215 or SEED_fig_6666666_304703_peg_55 or SEED_fig_6666666_304703_peg_839.
- H2O + Adenosine 3',5'-bisphosphate => AMP + Phosphate in the cytosol. 3',5'-bisphosphate nucleotidase (EC 3.1.3.7), encoded by SEED_fig_6666666_304703_peg_149 or SEED_fig_6666666_304703_peg_1581 or SEED_fig_6666666_304703_peg_75.
- Glutaredoxin (reduced) + 3'-Phosphoadenylyl sulfate => Glutaredoxin (oxidized) + 2 H+ + Adenosine 3',5'-bisphosphate + Sulfite in the cytosol. Phosphoadenylyl-sulfate reductase (glutaredoxin) (EC 1.8.4.8), encoded by SEED_fig_6666666_304703_peg_169.
- Acetyl-CoA + L-Serine <=> O-Acetyl-L-serine + Coenzyme A in the cytosol. Serine O-acetyltransferase (EC 2.3.1.30), encoded by SEED_fig_6666666_304703_peg_1689.
- O-Acetyl-L-serine + Thiosulfate => Acetate + S-Sulfo-L-cysteine in the cytosol. O-acetyl-L-serine sulfhydrylase (EC 2.5.1.47), encoded by SEED_fig_6666666_304703_peg_201.
- 2 Reduced glutathione + S-Sulfo-L-cysteine => L-Cysteine + Oxidized glutathione + H+ + Sulfite in the cytosol. S-sulfo-L-cysteine sulfite lyase, no gene assigned.